One subsystem of AGORA2 Prevotella denticola DSM20614, a genome-scale metabolic model of Prevotella denticola DSM20614, version 2.01: 3 reactions and 6 genes.
Reactions are grouped by the subsystem they have in other AGORA2 strains.

1. prephenate dehydrogenase, EC 1.3.1.12
   NAD+ + Prephenate → 3-(4-hydroxyphenyl)pyruvate + CO2 + NADH  (cytoplasm)
   Genes: g.207238.CDS.1061
   MetaNetX MNXR4402

2. Tyrosine Transaminase, EC 2.6.1.1, 2.6.1.5, 2.6.1.57, 2.6.1.9
   2-Oxoglutarate + L-tyrosine ⇌ 3-(4-hydroxyphenyl)pyruvate + L-glutamate  (cytoplasm)
   Genes: g.207238.CDS.1049 or g.207238.CDS.1066 or g.207238.CDS.685 or g.207238.CDS.1169 or g.207238.CDS.1169 or (g.207238.CDS.1287 and unknown gene)
   KEGG R00734; MetaNetX MNXR105000

3. PrephenateNADP+ oxidoreductase(decarboxylating), EC 1.3.1.13
   NADP+ + Prephenate → 3-(4-hydroxyphenyl)pyruvate + CO2 + NADPH  (cytoplasm)
   Genes: g.207238.CDS.1061
   MetaNetX MNXR4403

Subsystem: Tyrosine metabolism